Path2Models BMID000000141948: Novobiocin biosynthesis
Organism: Methylovorus sp. (strain SIP3-4)
2 reactions and 5 genes.
The model assigns no subsystems; reactions are grouped by the KEGG pathway of their KEGG reaction, so a group may be only a fragment of its pathway. Arrows are two-way because the pipeline did not curate directions.

1. L-tyrosine:2-oxoglutarate aminotransferase (MNXR32524_i), EC 2.6.1.1, 2.6.1.5, 2.6.1.57, 2.6.1.9
   2-oxoglutarate + L-tyrosine zwitterion ⇌ 3-(4-hydroxyphenyl)pyruvate + L-glutamate  (intracellular)
   Genes: Msip34_1261 or Msip34_0267 or Msip34_1531

2. Prephenate:NAD+ oxidoreductase(decarboxylating) (MNXR4402_i), EC 1.3.1.12, 1.3.1.43, 1.3.1.52
   prephenate + NAD(+) ⇌ NADH(2-) + CO(2) + 3-(4-hydroxyphenyl)pyruvate  (intracellular)
   Genes: Msip34_1108 or MetaCyc_GHXQ_1138_MONOMER